bin_003 (David-Lee86/min-com-choc): peptidoglycan recycling I
Organism: an organism or community that the file does not name
12 reactions and 18 genes.

reaction | equation | compartment | EC | gene rule | PMID
N-acetylmuramic acid L-alanine amidase | GlcNAc-1,6-anhMurNAc-L-Ala-γ-D-Glu-DAP-D-Ala + H2O -> N-acetyl-β-D-glucosamine-1,6-anhydro-N-acetyl-β-D-muramate + L-alanyl-γ-D-glutamyl-meso-2,6-diaminopimeloyl-D-alanine | cytosol | - | (bin_003_contig6_236580_237815_+) or (bin_003_contig4_90863_91414_+) or (bin_003_contig13_45946_47595_+) or (bin_003_contig1_204366_205223_-) or (bin_003_contig12_419356_420180_-) | -
RXN0-5226 | N-acetyl-β-D-glucosamine-1,6-anhydro-N-acetyl-β-D-muramate + H2O -> N-acetyl-β-D-glucosamine + 1,6-anhydro-N-acetyl-β-muramate | cytosol | - | (bin_003_contig12_208131_209174_-) or (bin_003_contig5_91741_93852_-) | -
ATP:1,6-anhydro-N-acetyl-beta-muramate 6-phosphotransferase | 1,6-anhydro-N-acetyl-β-muramate + ATP + H2O -> H+ + N-acetyl-D-muramate 6-phosphate + ADP | cytosol | - | bin_003_contig12_11846_12967_- | -
MurNAc-6-P etherase | N-acetyl-D-muramate 6-phosphate + H2O <-> N-acetyl-D-glucosamine 6-phosphate + (R)-lactate | cytosol | - | bin_003_contig5_280946_281743_- | -
N-Acetyl-D-glucosamine-6-phosphate amidohydrolase | N-acetyl-D-glucosamine 6-phosphate + H2O -> D-glucosamine 6-phosphate + acetate | cytosol | - | (bin_003_contig10_394427_395590_-) or (bin_003_contig10_167290_168438_+) | -
D-Glucosamine 1-phosphate 1,6-phosphomutase | D-glucosamine 6-phosphate <-> α-D-glucosamine 1-phosphate | cytosol | - | bin_003_contig5_118168_119502_- | -
Acetyl-CoA:D-glucosamine-1-phosphate N-acetyltransferase | acetyl-CoA + α-D-glucosamine 1-phosphate -> N-acetyl-α-D-glucosamine 1-phosphate + CoA + H+ | cytosol | - | bin_003_contig7_239653_241029_- | -
UTP:N-acetyl-alpha-D-glucosamine-1-phosphate uridylyltransferase | UTP + N-acetyl-α-D-glucosamine 1-phosphate + H+ -> UDP-N-acetyl-α-D-glucosamine + diphosphate | cytosol | - | bin_003_contig7_239653_241029_- | -
Phosphoenolpyruvate:UDP-N-acetyl-D-glucosamine | UDP-N-acetyl-α-D-glucosamine + phosphoenolpyruvate -> UDP-N-acetyl-α-D-glucosamine-enolpyruvate + phosphate | cytosol | - | bin_003_contig5_149610_150869_- | -
UDP-N-acetylmuramate:NADP+ oxidoreductase | H+ + NADPH + UDP-N-acetyl-α-D-glucosamine-enolpyruvate -> NADP+ + UDP-N-acetyl-α-D-muramate | cytosol | - | - | -
RXN0-2361 | UDP-N-acetyl-α-D-muramate + L-alanyl-γ-D-glutamyl-meso-diaminopimelate + ATP -> H+ + UDP-N-acetyl-α-D-muramoyl-L-alanyl-γ-D-glutamyl-meso-2,6-diaminopimelate + ADP + phosphate | cytosol | - | bin_003_contig13_87236_88603_+ | -
L-lysyl-D-alanine carboxypeptidase | L-alanyl-γ-D-glutamyl-meso-2,6-diaminopimeloyl-D-alanine + H2O -> L-alanyl-γ-D-glutamyl-meso-diaminopimelate + D-alanine | cytosol | - | (bin_003_contig9_126662_127237_+) or (bin_003_contig12_56412_56873_-) or (bin_003_contig12_178877_179869_+) | -